Biosynthesis of siderophore group nonribosomal peptides in Escherichia coli (strain B / REL606)
Subsystem of Path2Models BMID000000140505, a genome-scale metabolic model of Escherichia coli (strain B / REL606). It holds 3 reactions and 7 genes.
The model assigns no subsystems; reactions are grouped by the KEGG pathway of their KEGG reaction, so a group may be only a fragment of its pathway. Arrows are two-way because the pipeline did not curate directions.

- chorismate(2-) <=> isochorismate(2-) in the intracellular. chorismate hydroxymutase (EC 5.4.4.2, 5.4.99.6), encoded by ECB_00560 or ECB_02192 or MetaCyc_GCQD_745_MONOMER or MetaCyc_GCQD_2400_MONOMER. KEGG R01717.
- H2O + isochorismate(2-) <=> 2,3-dihydroxy-2,3-dihydrobenzoate + pyruvate in the intracellular. Isochorismate pyruvate-hydrolase (EC 3.3.2.1), encoded by ECB_00562. KEGG R03037.
- H(+) + NADH(2-) + 2,3-dihydroxybenzoate <=> 2,3-dihydroxy-2,3-dihydrobenzoate + NAD(+) in the intracellular. 2,3-dihydro-2,3-dihydroxybenzoate:NAD+ oxidoreductase (EC 1.3.1.28), encoded by ECB_00563 or MetaCyc_GCQD_748_MONOMER. KEGG R01505.

Genes: ECB_00560, ECB_02192, MetaCyc_GCQD_745_MONOMER, MetaCyc_GCQD_2400_MONOMER, ECB_00563, MetaCyc_GCQD_748_MONOMER, ECB_00562